Transport, periplasmatic in Escherichia coli O157 H7 str EC4084 (part 1 of 6)
Subsystem of AGORA2 Escherichia coli O157 H7 str EC4084, a genome-scale metabolic model of Escherichia coli O157 H7 str EC4084, version 2.01. It holds 1128 reactions.

reaction | equation | compartment | EC | gene rule | PMID
1,5-Diaminopentane diffusion extracellular to periplasm | 1,5-Diaminopentane [extracellular space] <=> 1,5-Diaminopentane [periplasm] | several | - | - | -
Lysine/Cadaverine antiporter, periplasmatic | 1,5-Diaminopentane [cytosol] + H+ [periplasm] + L-lysine [periplasm] <=> 1,5-Diaminopentane [periplasm] + H+ [cytosol] + L-lysine [cytosol] | several | - | - | -
L-lysine reversible transport via proton symport, periplasmatic | H+ [periplasm] + L-lysine [periplasm] <=> H+ [cytosol] + L-lysine [cytosol] | several | - | - | -
L-lysine transport out via proton antiport (cytoplasm to extracellular), periplasmatic | H+ [periplasm] + L-lysine [cytosol] => H+ [cytosol] + L-lysine [periplasm] | several | - | - | -
L-lysine diffusion extracellular to periplasm | L-lysine [extracellular space] <=> L-lysine [periplasm] | several | - | - | -
1,5-Diaminopentane (cadaverine) export, periplasmatic | 1,5-Diaminopentane [cytosol] => 1,5-Diaminopentane [periplasm] | several | - | - | -
1-hydroxy S-ibuprofen-glucuronide diffusion extracellular to periplasm | 1-hydroxy S-ibuprofen-glucuronide [extracellular space] <=> 1-hydroxy S-ibuprofen-glucuronide [periplasm] | several | - | - | -
Glucuronate transport in via proton symport (in),1-hydroxy S-ibuprofen-glucuronide, periplasmatic | 1-hydroxy S-ibuprofen-glucuronide [periplasm] + H+ [periplasm] => 1-hydroxy S-ibuprofen-glucuronide [cytosol] + H+ [cytosol] | several | - | - | -
beta-glucuronidase reaction product export,1-hydroxy S-ibuprofen, periplasmatic | 1-hydroxy S-ibuprofen [cytosol] => 1-hydroxy S-ibuprofen [periplasm] | several | - | - | -
1-hydroxy S-ibuprofen diffusion extracellular to periplasm | 1-hydroxy S-ibuprofen [extracellular space] <=> 1-hydroxy S-ibuprofen [periplasm] | several | - | - | -
1-OH-midazolam-glucuronide diffusion extracellular to periplasm | 1-OH-midazolam-glucuronide [extracellular space] <=> 1-OH-midazolam-glucuronide [periplasm] | several | - | - | -
Glucuronate transport in via proton symport 1-OH-midazolam-glucuronide, periplasmatic | 1-OH-midazolam-glucuronide [periplasm] + H+ [periplasm] => 1-OH-midazolam-glucuronide [cytosol] + H+ [cytosol] | several | - | - | -
beta-glucuronidase reaction product export 1-OH-midazolam, periplasmatic | 1-OH-midazolam [cytosol] => 1-OH-midazolam [periplasm] | several | - | - | -
1-OH-midazolam diffusion extracellular to periplasm | 1-OH-midazolam [extracellular space] <=> 1-OH-midazolam [periplasm] | several | - | - | -
2-Dehydro-3-deoxy-D-gluconate diffusion extracellular to periplasm | 2-Dehydro-3-deoxy-D-gluconate [extracellular space] <=> 2-Dehydro-3-deoxy-D-gluconate [periplasm] | several | - | - | -
2-dehydro-3-deoxy-D-gluconate transport via proton symport, reversible, periplasmatic | 2-Dehydro-3-deoxy-D-gluconate [periplasm] + H+ [periplasm] <=> 2-Dehydro-3-deoxy-D-gluconate [cytosol] + H+ [cytosol] | several | - | - | -
2-Demethylmenaquinone 8 diffusion extracellular to periplasm | 2-Demethylmenaquinone 8 [extracellular space] <=> 2-Demethylmenaquinone 8 [periplasm] | several | - | - | -
2-Demethylmenaquinone 8 uptake via ABC transporter, periplasmatic | 2-Demethylmenaquinone 8 [periplasm] + ATP [cytosol] + H2O [cytosol] => 2-Demethylmenaquinone 8 [cytosol] + ADP [cytosol] + H+ [cytosol] + phosphate [cytosol] | several | - | - | -
2-hydroxy-atorvastatin-acyl-glucuronide diffusion extracellular to periplasm | 2-hydroxy-atorvastatin-acyl-glucuronide [extracellular space] <=> 2-hydroxy-atorvastatin-acyl-glucuronide [periplasm] | several | - | - | -
Glucuronate transport in via proton symport 2-hydroxy-atorvastatin-acyl-glucuronide, periplasmatic | 2-hydroxy-atorvastatin-acyl-glucuronide [periplasm] + H+ [periplasm] => 2-hydroxy-atorvastatin-acyl-glucuronide [cytosol] + H+ [cytosol] | several | - | - | -
beta-glucuronidase reaction product export 2-hydroxy-atorvastatin-acid / ortho-hydroxy-atorvastatin acid, periplasmatic | 2-hydroxy-atorvastatin-acid / ortho-hydroxy-atorvastatin acid [cytosol] => 2-hydroxy-atorvastatin-acid / ortho-hydroxy-atorvastatin acid [periplasm] | several | - | - | -
2-hydroxy-atorvastatin-acid / ortho-hydroxy-atorvastatin acid diffusion extracellular to periplasm | 2-hydroxy-atorvastatin-acid / ortho-hydroxy-atorvastatin acid [extracellular space] <=> 2-hydroxy-atorvastatin-acid / ortho-hydroxy-atorvastatin acid [periplasm] | several | - | - | -
2-hydroxy-atorvastatin-lactone-glucuronide diffusion extracellular to periplasm | 2-hydroxy-atorvastatin-lactone-glucuronide [extracellular space] <=> 2-hydroxy-atorvastatin-lactone-glucuronide [periplasm] | several | - | - | -
Glucuronate transport in via proton symport 2-hydroxy-atorvastatin-lactone-glucuronide, periplasmatic | 2-hydroxy-atorvastatin-lactone-glucuronide [periplasm] + H+ [periplasm] => 2-hydroxy-atorvastatin-lactone-glucuronide [cytosol] + H+ [cytosol] | several | - | - | -
beta-glucuronidase reaction product export 2-hydroxy-atorvastatin-lactone / ortho-hydroxy-atorvastatin lactone, periplasmatic | 2-hydroxy-atorvastatin-lactone / ortho-hydroxy-atorvastatin lactone [cytosol] => 2-hydroxy-atorvastatin-lactone / ortho-hydroxy-atorvastatin lactone [periplasm] | several | - | - | -
2-hydroxy-atorvastatin-lactone / ortho-hydroxy-atorvastatin lactone diffusion extracellular to periplasm | 2-hydroxy-atorvastatin-lactone / ortho-hydroxy-atorvastatin lactone [extracellular space] <=> 2-hydroxy-atorvastatin-lactone / ortho-hydroxy-atorvastatin lactone [periplasm] | several | - | - | -
2-hydroxy S-ibuprofen-glucuronide diffusion extracellular to periplasm | 2-hydroxy S-ibuprofen-glucuronide [extracellular space] <=> 2-hydroxy S-ibuprofen-glucuronide [periplasm] | several | - | - | -
Glucuronate transport in via proton symport (in),2-hydroxy S-ibuprofen-glucuronide, periplasmatic | 2-hydroxy S-ibuprofen-glucuronide [periplasm] + H+ [periplasm] => 2-hydroxy S-ibuprofen-glucuronide [cytosol] + H+ [cytosol] | several | - | - | -
beta-glucuronidase reaction product export,2-hydroxy-S-ibuprofen, periplasmatic | 2-hydroxy-S-ibuprofen [cytosol] => 2-hydroxy-S-ibuprofen [periplasm] | several | - | - | -
2-hydroxy-S-ibuprofen diffusion extracellular to periplasm | 2-hydroxy-S-ibuprofen [extracellular space] <=> 2-hydroxy-S-ibuprofen [periplasm] | several | - | - | -
2-Oxobutanoate diffusion extracellular to periplasm | 2-Oxobutanoate [extracellular space] <=> 2-Oxobutanoate [periplasm] | several | - | - | -
2-Oxobutanoate transport via proton symport, reversible, periplasmatic | 2-Oxobutanoate [periplasm] + H+ [periplasm] <=> 2-Oxobutanoate [cytosol] + H+ [cytosol] | several | - | - | -
2-Hydroxy Carbamazepine Glucuronide diffusion extracellular to periplasm | 2-Hydroxy Carbamazepine Glucuronide [extracellular space] <=> 2-Hydroxy Carbamazepine Glucuronide [periplasm] | several | - | - | -
Glucuronate transport in via proton symport 2-Hydroxy Carbamazepine Glucuronide, periplasmatic | 2-Hydroxy Carbamazepine Glucuronide [periplasm] + H+ [periplasm] => 2-Hydroxy Carbamazepine Glucuronide [cytosol] + H+ [cytosol] | several | - | - | -
beta-glucuronidase reaction product export 2-Hydroxycarbamazepine, periplasmatic | 2-Hydroxycarbamazepine [cytosol] => 2-Hydroxycarbamazepine [periplasm] | several | - | - | -
2-Hydroxycarbamazepine diffusion extracellular to periplasm | 2-Hydroxycarbamazepine [extracellular space] <=> 2-Hydroxycarbamazepine [periplasm] | several | - | - | -
2-Hydroxymetronidazole Glucuronide diffusion extracellular to periplasm | 2-Hydroxymetronidazole Glucuronide [extracellular space] <=> 2-Hydroxymetronidazole Glucuronide [periplasm] | several | - | - | -
Glucuronate transport in via proton symport 2-Hydroxymetronidazole Glucuronide, periplasmatic | 2-Hydroxymetronidazole Glucuronide [periplasm] + H+ [periplasm] => 2-Hydroxymetronidazole Glucuronide [cytosol] + H+ [cytosol] | several | - | - | -
beta-glucuronidase reaction product export 2-Hydroxymetronidazole, periplasmatic | 2-Hydroxymetronidazole [cytosol] => 2-Hydroxymetronidazole [periplasm] | several | - | - | -
2-Hydroxymetronidazole diffusion extracellular to periplasm | 2-Hydroxymetronidazole [extracellular space] <=> 2-Hydroxymetronidazole [periplasm] | several | - | - | -
L-dopa diffusion extracellular to periplasm | L-dopa [extracellular space] <=> L-dopa [periplasm] | several | - | - | -
L-Dopa/Dopamine antiport, periplasmatic | L-dopa [periplasm] + Dopamine [cytosol] <=> L-dopa [cytosol] + Dopamine [periplasm] | several | - | - | -
Dopamine diffusion extracellular to periplasm | Dopamine [extracellular space] <=> Dopamine [periplasm] | several | - | - | -
3-hydroxy S-ibuprofen-glucuronide diffusion extracellular to periplasm | 3-hydroxy S-ibuprofen-glucuronide [extracellular space] <=> 3-hydroxy S-ibuprofen-glucuronide [periplasm] | several | - | - | -
Glucuronate transport in via proton symport (in),3-hydroxy S-ibuprofen-glucuronide, periplasmatic | 3-hydroxy S-ibuprofen-glucuronide [periplasm] + H+ [periplasm] => 3-hydroxy S-ibuprofen-glucuronide [cytosol] + H+ [cytosol] | several | - | - | -
beta-glucuronidase reaction product export,3-hydroxy S-ibuprofen, periplasmatic | 3-hydroxy S-ibuprofen [cytosol] => 3-hydroxy S-ibuprofen [periplasm] | several | - | - | -
3-hydroxy S-ibuprofen diffusion extracellular to periplasm | 3-hydroxy S-ibuprofen [extracellular space] <=> 3-hydroxy S-ibuprofen [periplasm] | several | - | - | -
beta-glucuronidase reaction product export 3-methoxy-acetaminophen, periplasmatic | 3-methoxy-acetaminophen [cytosol] => 3-methoxy-acetaminophen [periplasm] | several | - | - | -
3-methoxy-acetaminophen diffusion extracellular to periplasm | 3-methoxy-acetaminophen [extracellular space] <=> 3-methoxy-acetaminophen [periplasm] | several | - | - | -
3-Hydroxy Carbamazepine Glucuronide diffusion extracellular to periplasm | 3-Hydroxy Carbamazepine Glucuronide [extracellular space] <=> 3-Hydroxy Carbamazepine Glucuronide [periplasm] | several | - | - | -
Glucuronate transport in via proton symport 3-Hydroxy Carbamazepine Glucuronide, periplasmatic | 3-Hydroxy Carbamazepine Glucuronide [periplasm] + H+ [periplasm] => 3-Hydroxy Carbamazepine Glucuronide [cytosol] + H+ [cytosol] | several | - | - | -
beta-glucuronidase reaction product export 3-Hydroxycarbamazepine, periplasmatic | 3-Hydroxycarbamazepine [cytosol] => 3-Hydroxycarbamazepine [periplasm] | several | - | - | -
3-Hydroxycarbamazepine diffusion extracellular to periplasm | 3-Hydroxycarbamazepine [extracellular space] <=> 3-Hydroxycarbamazepine [periplasm] | several | - | - | -
3-Hydroxydesloratadine Glucuronide diffusion extracellular to periplasm | 3-Hydroxydesloratadine Glucuronide [extracellular space] <=> 3-Hydroxydesloratadine Glucuronide [periplasm] | several | - | - | -
Glucuronate transport in via proton symport 3-Hydroxydesloratadine Glucuronide, periplasmatic | 3-Hydroxydesloratadine Glucuronide [periplasm] + H+ [periplasm] => 3-Hydroxydesloratadine Glucuronide [cytosol] + H+ [cytosol] | several | - | - | -
beta-glucuronidase reaction product export 3-Hydroxydesloratadine, periplasmatic | 3-Hydroxydesloratadine [cytosol] => 3-Hydroxydesloratadine [periplasm] | several | - | - | -
3-Hydroxydesloratadine diffusion extracellular to periplasm | 3-Hydroxydesloratadine [extracellular space] <=> 3-Hydroxydesloratadine [periplasm] | several | - | - | -
3-Hydroxy N-Desethylamiodarone Glucuronide (3-Hydroxy_MDEA_Glc) (M15) diffusion extracellular to periplasm | 3-Hydroxy N-Desethylamiodarone Glucuronide (3-Hydroxy_MDEA_Glc) (M15) [extracellular space] <=> 3-Hydroxy N-Desethylamiodarone Glucuronide (3-Hydroxy_MDEA_Glc) (M15) [periplasm] | several | - | - | -
Glucuronate transport in via proton symport 3-Hydroxy N-Desethylamiodarone Glucuronide (3-Hydroxy_MDEA_Glc) (M15), periplasmatic | 3-Hydroxy N-Desethylamiodarone Glucuronide (3-Hydroxy_MDEA_Glc) (M15) [periplasm] + H+ [periplasm] => 3-Hydroxy N-Desethylamiodarone Glucuronide (3-Hydroxy_MDEA_Glc) (M15) [cytosol] + H+ [cytosol] | several | - | - | -
beta-glucuronidase reaction product export 3-Hydroxy N-Desethylamiodarone (3-Hydroxy_MDEA) (M8), periplasmatic | 3-Hydroxy N-Desethylamiodarone (3-Hydroxy_MDEA) (M8) [cytosol] => 3-Hydroxy N-Desethylamiodarone (3-Hydroxy_MDEA) (M8) [periplasm] | several | - | - | -
3-Hydroxy N-Desethylamiodarone (3-Hydroxy_MDEA) (M8) diffusion extracellular to periplasm | 3-Hydroxy N-Desethylamiodarone (3-Hydroxy_MDEA) (M8) [extracellular space] <=> 3-Hydroxy N-Desethylamiodarone (3-Hydroxy_MDEA) (M8) [periplasm] | several | - | - | -
3-Hydroxymorphinan O-Glucuronide diffusion extracellular to periplasm | 3-Hydroxymorphinan O-Glucuronide [extracellular space] <=> 3-Hydroxymorphinan O-Glucuronide [periplasm] | several | - | - | -
Glucuronate transport in via proton symport 3-Hydroxymorphinan O-Glucuronide, periplasmatic | 3-Hydroxymorphinan O-Glucuronide [periplasm] + H+ [periplasm] => 3-Hydroxymorphinan O-Glucuronide [cytosol] + H+ [cytosol] | several | - | - | -
beta-glucuronidase reaction product export 3-Hydroxymorphinan, periplasmatic | 3-Hydroxymorphinan [cytosol] => 3-Hydroxymorphinan [periplasm] | several | - | - | -
3-Hydroxymorphinan diffusion extracellular to periplasm | 3-Hydroxymorphinan [extracellular space] <=> 3-Hydroxymorphinan [periplasm] | several | - | - | -
4-Aminobutanoate diffusion extracellular to periplasm | 4-Aminobutanoate [extracellular space] <=> 4-Aminobutanoate [periplasm] | several | - | - | -
4-aminobutyrate reversible transport in via proton symport, irreversible, periplasmatic | 4-Aminobutanoate [periplasm] + H+ [periplasm] => 4-Aminobutanoate [cytosol] + H+ [cytosol] | several | - | - | -
4-aminobutyrate/glutamate antiport, periplasmatic | 4-Aminobutanoate [cytosol] + L-glutamate [periplasm] <=> 4-Aminobutanoate [periplasm] + L-glutamate [cytosol] | several | - | - | -
4-Aminobenzoate diffusion extracellular to periplasm | 4-Aminobenzoate [extracellular space] <=> 4-Aminobenzoate [periplasm] | several | - | - | -
4-aminobenzoic acid transport via proton symport, periplasmatic | 4-Aminobenzoate [periplasm] + H+ [periplasm] => 4-Aminobenzoate [cytosol] + H+ [cytosol] | several | - | - | -
4-Dehydroxytempol 1-O-Glucuronide diffusion extracellular to periplasm | 4-Dehydroxytempol 1-O-Glucuronide [extracellular space] <=> 4-Dehydroxytempol 1-O-Glucuronide [periplasm] | several | - | - | -
Glucuronate transport in via proton symport 4-Dehydroxytempol 1-O-Glucuronide, periplasmatic | 4-Dehydroxytempol 1-O-Glucuronide [periplasm] + H+ [periplasm] => 4-Dehydroxytempol 1-O-Glucuronide [cytosol] + H+ [cytosol] | several | - | - | -
beta-glucuronidase reaction product export 4-Dehydroxytempol, periplasmatic | 4-Dehydroxytempol [cytosol] => 4-Dehydroxytempol [periplasm] | several | - | - | -
4-Dehydroxytempol diffusion extracellular to periplasm | 4-Dehydroxytempol [extracellular space] <=> 4-Dehydroxytempol [periplasm] | several | - | - | -
4-OH-midazolam-glucuronide diffusion extracellular to periplasm | 4-OH-midazolam-glucuronide [extracellular space] <=> 4-OH-midazolam-glucuronide [periplasm] | several | - | - | -
Glucuronate transport in via proton symport 4-OH-midazolam-glucuronide, periplasmatic | 4-OH-midazolam-glucuronide [periplasm] + H+ [periplasm] => 4-OH-midazolam-glucuronide [cytosol] + H+ [cytosol] | several | - | - | -
beta-glucuronidase reaction product export 4-OH-midazolam, periplasmatic | 4-OH-midazolam [cytosol] => 4-OH-midazolam [periplasm] | several | - | - | -
4-OH-midazolam diffusion extracellular to periplasm | 4-OH-midazolam [extracellular space] <=> 4-OH-midazolam [periplasm] | several | - | - | -
4-Hydroxydiclofenac Glucuronide diffusion extracellular to periplasm | 4-Hydroxydiclofenac Glucuronide [extracellular space] <=> 4-Hydroxydiclofenac Glucuronide [periplasm] | several | - | - | -
Glucuronate transport in via proton symport 4-Hydroxydiclofenac Glucuronide, periplasmatic | 4-Hydroxydiclofenac Glucuronide [periplasm] + H+ [periplasm] => 4-Hydroxydiclofenac Glucuronide [cytosol] + H+ [cytosol] | several | - | - | -
beta-glucuronidase reaction product export 4-Hydroxydiclofenac, periplasmatic | 4-Hydroxydiclofenac [cytosol] => 4-Hydroxydiclofenac [periplasm] | several | - | - | -
4-Hydroxydiclofenac diffusion extracellular to periplasm | 4-Hydroxydiclofenac [extracellular space] <=> 4-Hydroxydiclofenac [periplasm] | several | - | - | -
4-Hydroxybenzyl Ketoprofen Glucuronide diffusion extracellular to periplasm | 4-Hydroxybenzyl Ketoprofen Glucuronide [extracellular space] <=> 4-Hydroxybenzyl Ketoprofen Glucuronide [periplasm] | several | - | - | -
Glucuronate transport in via proton symport 4-Hydroxybenzyl Ketoprofen Glucuronide, periplasmatic | 4-Hydroxybenzyl Ketoprofen Glucuronide [periplasm] + H+ [periplasm] => 4-Hydroxybenzyl Ketoprofen Glucuronide [cytosol] + H+ [cytosol] | several | - | - | -
beta-glucuronidase reaction product export 4-Hydroxybenzyl Ketoprofen, periplasmatic | 4-Hydroxybenzyl Ketoprofen [cytosol] => 4-Hydroxybenzyl Ketoprofen [periplasm] | several | - | - | -
4-Hydroxybenzyl Ketoprofen diffusion extracellular to periplasm | 4-Hydroxybenzyl Ketoprofen [extracellular space] <=> 4-Hydroxybenzyl Ketoprofen [periplasm] | several | - | - | -
4-Hydroxy Levamisole Glucuronide diffusion extracellular to periplasm | 4-Hydroxy Levamisole Glucuronide [extracellular space] <=> 4-Hydroxy Levamisole Glucuronide [periplasm] | several | - | - | -
Glucuronate transport in via proton symport 4-Hydroxy Levamisole Glucuronide, periplasmatic | 4-Hydroxy Levamisole Glucuronide [periplasm] + H+ [periplasm] => 4-Hydroxy Levamisole Glucuronide [cytosol] + H+ [cytosol] | several | - | - | -
beta-glucuronidase reaction product export 4-Hydroxy Levamisole (M1), periplasmatic | 4-Hydroxy Levamisole (M1) [cytosol] => 4-Hydroxy Levamisole (M1) [periplasm] | several | - | - | -
4-Hydroxy Levamisole (M1) diffusion extracellular to periplasm | 4-Hydroxy Levamisole (M1) [extracellular space] <=> 4-Hydroxy Levamisole (M1) [periplasm] | several | - | - | -
4-Hydroxymethamphetamine Glucuronide diffusion extracellular to periplasm | 4-Hydroxymethamphetamine Glucuronide [extracellular space] <=> 4-Hydroxymethamphetamine Glucuronide [periplasm] | several | - | - | -
Glucuronate transport in via proton symport 4-Hydroxymethamphetamine Glucuronide, periplasmatic | 4-Hydroxymethamphetamine Glucuronide [periplasm] + H+ [periplasm] => 4-Hydroxymethamphetamine Glucuronide [cytosol] + H+ [cytosol] | several | - | - | -
beta-glucuronidase reaction product export 4-Hydroxymethamphetamine, periplasmatic | 4-Hydroxymethamphetamine [cytosol] => 4-Hydroxymethamphetamine [periplasm] | several | - | - | -
4-Hydroxymethamphetamine diffusion extracellular to periplasm | 4-Hydroxymethamphetamine [extracellular space] <=> 4-Hydroxymethamphetamine [periplasm] | several | - | - | -
4-Hydroxypropranolol Glucuronide diffusion extracellular to periplasm | 4-Hydroxypropranolol Glucuronide [extracellular space] <=> 4-Hydroxypropranolol Glucuronide [periplasm] | several | - | - | -
Glucuronate transport in via proton symport 4-Hydroxypropranolol Glucuronide, periplasmatic | 4-Hydroxypropranolol Glucuronide [periplasm] + H+ [periplasm] => 4-Hydroxypropranolol Glucuronide [cytosol] + H+ [cytosol] | several | - | - | -
beta-glucuronidase reaction product export 4-Hydroxypropanolol, periplasmatic | 4-Hydroxypropanolol [cytosol] => 4-Hydroxypropanolol [periplasm] | several | - | - | -
4-Hydroxypropanolol diffusion extracellular to periplasm | 4-Hydroxypropanolol [extracellular space] <=> 4-Hydroxypropanolol [periplasm] | several | - | - | -
4-Hydroxy Triazolam Glucuronide diffusion extracellular to periplasm | 4-Hydroxy Triazolam Glucuronide [extracellular space] <=> 4-Hydroxy Triazolam Glucuronide [periplasm] | several | - | - | -
Glucuronate transport in via proton symport 4-Hydroxy Triazolam Glucuronide, periplasmatic | 4-Hydroxy Triazolam Glucuronide [periplasm] + H+ [periplasm] => 4-Hydroxy Triazolam Glucuronide [cytosol] + H+ [cytosol] | several | - | - | -
beta-glucuronidase reaction product export 4-Hydroxytriazolam, periplasmatic | 4-Hydroxytriazolam [cytosol] => 4-Hydroxytriazolam [periplasm] | several | - | - | -
4-Hydroxytriazolam diffusion extracellular to periplasm | 4-Hydroxytriazolam [extracellular space] <=> 4-Hydroxytriazolam [periplasm] | several | - | - | -
4-Hydroxyvoriconazole Glucuronide diffusion extracellular to periplasm | 4-Hydroxyvoriconazole Glucuronide [extracellular space] <=> 4-Hydroxyvoriconazole Glucuronide [periplasm] | several | - | - | -
Glucuronate transport in via proton symport 4-Hydroxyvoriconazole Glucuronide, periplasmatic | 4-Hydroxyvoriconazole Glucuronide [periplasm] + H+ [periplasm] => 4-Hydroxyvoriconazole Glucuronide [cytosol] + H+ [cytosol] | several | - | - | -
beta-glucuronidase reaction product export 4-Hydroxyvoriconazole, periplasmatic | 4-Hydroxyvoriconazole [cytosol] => 4-Hydroxyvoriconazole [periplasm] | several | - | - | -
4-Hydroxyvoriconazole diffusion extracellular to periplasm | 4-Hydroxyvoriconazole [extracellular space] <=> 4-Hydroxyvoriconazole [periplasm] | several | - | - | -
5-aminosalicylic acid (Mesalamine) diffusion extracellular to periplasm | 5-Aminosalicylic Acid (Mesalamine) [extracellular space] <=> 5-Aminosalicylic Acid (Mesalamine) [periplasm] | several | - | - | -
5-aminosalicylic acid permease, periplasmatic | 5-Aminosalicylic Acid (Mesalamine) [periplasm] <=> 5-Aminosalicylic Acid (Mesalamine) [cytosol] | several | - | - | -
5-Fluorouracil diffusion extracellular to periplasm | 5-Fluorouracil [extracellular space] <=> 5-Fluorouracil [periplasm] | several | - | - | -
5-Fluorouracil transport via Faciliated Diffusion, periplasmatic | 5-Fluorouracil [periplasm] <=> 5-Fluorouracil [cytosol] | several | - | - | -
5-Methyltetrahydrofolate diffusion extracellular to periplasm | 5-Methyltetrahydrofolate [extracellular space] <=> 5-Methyltetrahydrofolate [periplasm] | several | - | - | -
5-hydroxy-fluvastatin-glucuronide diffusion extracellular to periplasm | 5-hydroxy-fluvastatin-glucuronide [extracellular space] <=> 5-hydroxy-fluvastatin-glucuronide [periplasm] | several | - | - | -
Glucuronate transport in via proton symport 5-hydroxy-fluvastatin-glucuronide, periplasmatic | 5-hydroxy-fluvastatin-glucuronide [periplasm] + H+ [periplasm] => 5-hydroxy-fluvastatin-glucuronide [cytosol] + H+ [cytosol] | several | - | - | -
beta-glucuronidase reaction product export 5-hydroxy-fluvastatin, periplasmatic | 5-hydroxy-fluvastatin [cytosol] => 5-hydroxy-fluvastatin [periplasm] | several | - | - | -
5-hydroxy-fluvastatin diffusion extracellular to periplasm | 5-hydroxy-fluvastatin [extracellular space] <=> 5-hydroxy-fluvastatin [periplasm] | several | - | - | -
5-Hydroxy-Sulfapyridine-O-Glucuronide diffusion extracellular to periplasm | 5-Hydroxy-Sulfapyridine-O-Glucuronide [extracellular space] <=> 5-Hydroxy-Sulfapyridine-O-Glucuronide [periplasm] | several | - | - | -
Glucuronate transport in via proton symport 5-Hydroxy-Sulfapyridine-O-Glucuronide, periplasmatic | 5-Hydroxy-Sulfapyridine-O-Glucuronide [periplasm] + H+ [periplasm] => 5-Hydroxy-Sulfapyridine-O-Glucuronide [cytosol] + H+ [cytosol] | several | - | - | -
beta-glucuronidase reaction product export 5-Hydroxy-Sulfapyridine, periplasmatic | 5-Hydroxy-Sulfapyridine [cytosol] => 5-Hydroxy-Sulfapyridine [periplasm] | several | - | - | -
5-Hydroxy-Sulfapyridine diffusion extracellular to periplasm | 5-Hydroxy-Sulfapyridine [extracellular space] <=> 5-Hydroxy-Sulfapyridine [periplasm] | several | - | - | -
6-beta-OH-gliclazide-glucuronide diffusion extracellular to periplasm | 6-beta-OH-gliclazide-glucuronide [extracellular space] <=> 6-beta-OH-gliclazide-glucuronide [periplasm] | several | - | - | -
Glucuronate transport in via proton symport 6-beta-OH-gliclazide-glucuronide, periplasmatic | 6-beta-OH-gliclazide-glucuronide [periplasm] + H+ [periplasm] => 6-beta-OH-gliclazide-glucuronide [cytosol] + H+ [cytosol] | several | - | - | -
beta-glucuronidase reaction product export 6-beta-OH-gliclazide, periplasmatic | 6-beta-OH-gliclazide [cytosol] => 6-beta-OH-gliclazide [periplasm] | several | - | - | -
6-beta-OH-gliclazide diffusion extracellular to periplasm | 6-beta-OH-gliclazide [extracellular space] <=> 6-beta-OH-gliclazide [periplasm] | several | - | - | -
6-hydroxy-fluvastatin-glucuronide diffusion extracellular to periplasm | 6-hydroxy-fluvastatin-glucuronide [extracellular space] <=> 6-hydroxy-fluvastatin-glucuronide [periplasm] | several | - | - | -
Glucuronate transport in via proton symport 6-hydroxy-fluvastatin-glucuronide, periplasmatic | 6-hydroxy-fluvastatin-glucuronide [periplasm] + H+ [periplasm] => 6-hydroxy-fluvastatin-glucuronide [cytosol] + H+ [cytosol] | several | - | - | -
beta-glucuronidase reaction product export 6-hydroxy-fluvastatin, periplasmatic | 6-hydroxy-fluvastatin [cytosol] => 6-hydroxy-fluvastatin [periplasm] | several | - | - | -
6-hydroxy-fluvastatin diffusion extracellular to periplasm | 6-hydroxy-fluvastatin [extracellular space] <=> 6-hydroxy-fluvastatin [periplasm] | several | - | - | -
7-Aminoclonazepam diffusion extracellular to periplasm | 7-Aminoclonazepam [extracellular space] <=> 7-Aminoclonazepam [periplasm] | several | - | - | -
7-beta-OH-gliclazide-glucuronide diffusion extracellular to periplasm | 7-beta-OH-gliclazide-glucuronide [extracellular space] <=> 7-beta-OH-gliclazide-glucuronide [periplasm] | several | - | - | -
Glucuronate transport in via proton symport (in),7-beta-OH-gliclazide-glucuronide, periplasmatic | 7-beta-OH-gliclazide-glucuronide [periplasm] + H+ [periplasm] => 7-beta-OH-gliclazide-glucuronide [cytosol] + H+ [cytosol] | several | - | - | -
beta-glucuronidase reaction product export,7-beta-OH-gliclazide, periplasmatic | 7-beta-OH-gliclazide [cytosol] => 7-beta-OH-gliclazide [periplasm] | several | - | - | -
7-beta-OH-gliclazide diffusion extracellular to periplasm | 7-beta-OH-gliclazide [extracellular space] <=> 7-beta-OH-gliclazide [periplasm] | several | - | - | -
7-Dehydrochenodeoxycholate diffusion extracellular to periplasm | 7-Dehydrochenodeoxycholate [extracellular space] <=> 7-Dehydrochenodeoxycholate [periplasm] | several | - | - | -
3alpha,12alpha-Dihydroxy-7-oxo-5beta-cholanate diffusion extracellular to periplasm | 3alpha,12alpha-Dihydroxy-7-oxo-5beta-cholanate [extracellular space] <=> 3alpha,12alpha-Dihydroxy-7-oxo-5beta-cholanate [periplasm] | several | - | - | -
Bile acid transport, 7-Dehydrocholate, periplasmatic | 3alpha,12alpha-Dihydroxy-7-oxo-5beta-cholanate [periplasm] + H+ [periplasm] <=> 3alpha,12alpha-Dihydroxy-7-oxo-5beta-cholanate [cytosol] + H+ [cytosol] | several | - | - | -
7-hydroxy-Efavirenz Glucuronide diffusion extracellular to periplasm | 7-hydroxy-Efavirenz Glucuronide [extracellular space] <=> 7-hydroxy-Efavirenz Glucuronide [periplasm] | several | - | - | -
Glucuronate transport in via proton symport 7-hydroxy-Efavirenz Glucuronide, periplasmatic | 7-hydroxy-Efavirenz Glucuronide [periplasm] + H+ [periplasm] => 7-hydroxy-Efavirenz Glucuronide [cytosol] + H+ [cytosol] | several | - | - | -
beta-glucuronidase reaction product export 7-hydroxy-Efavirenz, periplasmatic | 7-hydroxy-Efavirenz [cytosol] => 7-hydroxy-Efavirenz [periplasm] | several | - | - | -
7-hydroxy-Efavirenz diffusion extracellular to periplasm | 7-hydroxy-Efavirenz [extracellular space] <=> 7-hydroxy-Efavirenz [periplasm] | several | - | - | -
8,14-Dihydroxyefavirenz Glucuronide diffusion extracellular to periplasm | 8,14-Dihydroxyefavirenz Glucuronide [extracellular space] <=> 8,14-Dihydroxyefavirenz Glucuronide [periplasm] | several | - | - | -
Glucuronate transport in via proton symport 8 14-Dihydroxyefavirenz Glucuronide, periplasmatic | 8,14-Dihydroxyefavirenz Glucuronide [periplasm] + H+ [periplasm] => 8,14-Dihydroxyefavirenz Glucuronide [cytosol] + H+ [cytosol] | several | - | - | -
beta-glucuronidase reaction product export 8 14-Dihydroxyefavirenz, periplasmatic | 8,14-Dihydroxyefavirenz [cytosol] => 8,14-Dihydroxyefavirenz [periplasm] | several | - | - | -
8,14-Dihydroxyefavirenz diffusion extracellular to periplasm | 8,14-Dihydroxyefavirenz [extracellular space] <=> 8,14-Dihydroxyefavirenz [periplasm] | several | - | - | -
8-hydroxy-Efavirenz Glucuronide diffusion extracellular to periplasm | 8-hydroxy-Efavirenz Glucuronide [extracellular space] <=> 8-hydroxy-Efavirenz Glucuronide [periplasm] | several | - | - | -
Glucuronate transport in via proton symport 8-hydroxy-Efavirenz Glucuronide, periplasmatic | 8-hydroxy-Efavirenz Glucuronide [periplasm] + H+ [periplasm] => 8-hydroxy-Efavirenz Glucuronide [cytosol] + H+ [cytosol] | several | - | - | -
beta-glucuronidase reaction product export 8-hydroxy-Efavirenz, periplasmatic | 8-hydroxy-Efavirenz [cytosol] => 8-hydroxy-Efavirenz [periplasm] | several | - | - | -
8-hydroxy-Efavirenz diffusion extracellular to periplasm | 8-hydroxy-Efavirenz [extracellular space] <=> 8-hydroxy-Efavirenz [periplasm] | several | - | - | -
N-Acetyl-5-Aminosalicylic Acid permease, periplasmatic | N-Acetyl-5-Aminosalicylic Acid [cytosol] <=> N-Acetyl-5-Aminosalicylic Acid [periplasm] | several | - | - | -
N-Acetyl-5-Aminosalicylic Acid diffusion extracellular to periplasm | N-Acetyl-5-Aminosalicylic Acid [extracellular space] <=> N-Acetyl-5-Aminosalicylic Acid [periplasm] | several | - | - | -
acetaldehyde diffusion extracellular to periplasm | Acetaldehyde [extracellular space] <=> Acetaldehyde [periplasm] | several | - | - | -
Acetaldehyde Reversible Transport, periplasmatic | Acetaldehyde [periplasm] <=> Acetaldehyde [cytosol] | several | - | - | -
N-acetyl-D-glucosamine diffusion extracellular to periplasm | N-acetyl-D-glucosamine [extracellular space] <=> N-acetyl-D-glucosamine [periplasm] | several | - | - | -
N-Acetyl-D-glucosamine transport via PEP:Pyr PTS, periplasmatic | N-acetyl-D-glucosamine [periplasm] + Phosphoenolpyruvate [cytosol] => N-acetyl-D-glucosamine 6-phosphate(2-) [cytosol] + Pyruvate [cytosol] | several | - | - | -
N-Acetylisoniazid permease, periplasmatic | N-Acetylisoniazid [cytosol] <=> N-Acetylisoniazid [periplasm] | several | - | - | -
N-Acetylisoniazid diffusion extracellular to periplasm | N-Acetylisoniazid [extracellular space] <=> N-Acetylisoniazid [periplasm] | several | - | - | -
Acetaminophen glucuronide diffusion extracellular to periplasm | Acetaminophen glucuronide [extracellular space] <=> Acetaminophen glucuronide [periplasm] | several | - | - | -
Glucuronate transport in via proton symport Acetaminophen glucuronide, periplasmatic | Acetaminophen glucuronide [periplasm] + H+ [periplasm] => Acetaminophen glucuronide [cytosol] + H+ [cytosol] | several | - | - | -
Acetaminophen Glucuronide diffusion extracellular to periplasm | Acetaminophen Glucuronide [extracellular space] <=> Acetaminophen Glucuronide [periplasm] | several | - | - | -
Glucuronate transport in via proton symport Acetaminophen Glucuronide, periplasmatic | Acetaminophen Glucuronide [periplasm] + H+ [periplasm] => Acetaminophen Glucuronide [cytosol] + H+ [cytosol] | several | - | - | -
beta-glucuronidase reaction product export Acetaminophen, periplasmatic | acetaminophen/ paracetamol [cytosol] => acetaminophen/ paracetamol [periplasm] | several | - | - | -
acetaminophen/ paracetamol diffusion extracellular to periplasm | acetaminophen/ paracetamol [extracellular space] <=> acetaminophen/ paracetamol [periplasm] | several | - | - | -
N-acetylneuraminate diffusion extracellular to periplasm | N-acetylneuraminate [extracellular space] <=> N-acetylneuraminate [periplasm] | several | - | - | -
N-acetylneuraminic acid uptake via ABC transporter, periplasmatic | N-acetylneuraminate [periplasm] + ATP [cytosol] + H2O [cytosol] => N-acetylneuraminate [cytosol] + ADP [cytosol] + H+ [cytosol] + phosphate [cytosol] | several | - | - | -
Acetyl 4-Aminobenzoylglycine Glucuronide diffusion extracellular to periplasm | Acetyl 4-Aminobenzoylglycine Glucuronide [extracellular space] <=> Acetyl 4-Aminobenzoylglycine Glucuronide [periplasm] | several | - | - | -
Glucuronate transport in via proton symport Acetyl 4-Aminobenzoylglycine Glucuronide, periplasmatic | Acetyl 4-Aminobenzoylglycine Glucuronide [periplasm] + H+ [periplasm] => Acetyl 4-Aminobenzoylglycine Glucuronide [cytosol] + H+ [cytosol] | several | - | - | -
beta-glucuronidase reaction product export Acetyl 4-Aminobenzoylglycine, periplasmatic | Acetyl 4-Aminobenzoylglycine [cytosol] => Acetyl 4-Aminobenzoylglycine [periplasm] | several | - | - | -
Acetyl 4-Aminobenzoylglycine diffusion extracellular to periplasm | Acetyl 4-Aminobenzoylglycine [extracellular space] <=> Acetyl 4-Aminobenzoylglycine [periplasm] | several | - | - | -
acetate diffusion extracellular to periplasm | Acetate [extracellular space] <=> Acetate [periplasm] | several | - | - | -
acetate transporter, periplasmatic | Acetate [periplasm] <=> Acetate [cytosol] | several | - | - | -
Adenosine diffusion extracellular to periplasm | Adenosine [extracellular space] <=> Adenosine [periplasm] | several | - | - | -
Adenosine Transport Cnt3, periplasmatic | Adenosine [periplasm] + H+ [periplasm] <=> Adenosine [cytosol] + H+ [cytosol] | several | - | - | -
Adenosylcobalamin diffusion extracellular to periplasm | Adenosylcobalamin [extracellular space] <=> Adenosylcobalamin [periplasm] | several | - | - | -
Adenosylcobalamin transport via ABC system, periplasmatic | Adenosylcobalamin [periplasm] + ATP [cytosol] + H2O [cytosol] => Adenosylcobalamin [cytosol] + ADP [cytosol] + H+ [cytosol] + phosphate [cytosol] | several | - | - | -
Release of B12 by SIMPle Diffusion, periplasmatic | Adenosylcobalamin [cytosol] => Adenosylcobalamin [periplasm] | several | - | - | -